Galactose metabolism in Kallipyga massiliensis ph2
Subsystem of 1118059.3 (emmamglass/ProbioticsAndWomensHealth), a genome-scale metabolic model of Kallipyga massiliensis ph2. It holds 16 reactions and 7 genes.
The model file names no subsystems; reactions are grouped by the subsystem or pathway that their identifiers have in BiGG, VMH, KEGG or MetaCyc, so a group may be only a fragment of its pathway.
Identifiers like scc:Spico_0769 are KEGG genes, often of other species, which seem to stand in for this genome's matching genes.

1. Manninotriose Galactohydrolase, EC 3.2.1.22
   Manninotriose + H2O <=> Galactose + Melibiose  (cytosol)
   Genes: scc:Spico_0769

2. Galactosylglycerol Galactohydrolase, EC 3.2.1.22
   Galactosylglycerol + H2O <=> Glycerol + Galactose  (cytosol)
   Genes: scc:Spico_0769

3. Melibiitol Galactohydrolase, EC 3.2.1.22
   Melibiitol + H2O <=> Sorbitol + Galactose  (cytosol)
   Genes: scc:Spico_0769

4. Epimelibiose Galactohydrolase, EC 3.2.1.22
   Epimelibiose + H2O <=> D-Mannose + Galactose  (cytosol)
   Genes: scc:Spico_0769

5. 3-O-Alpha-D-Galactosyl-1D-Myo-Inositol Galactohydrolase, EC 3.2.1.22
   Galactinol + H2O <=> L-Inositol + Galactose  (cytosol)
   Genes: scc:Spico_0769

6. ATP:D-galactose 1-phosphotransferase, EC 2.7.1.6
   ATP + Galactose <=> ADP + H+ + D-Galactose 1-phosphate  (cytosol)
   Genes: bag:Bcoa_0545

7. UDPglucose:alpha-D-galactose-1-phosphate uridylyltransferase, EC 2.7.7.12
   D-Galactose 1-phosphate + UDP-glucose <=> UDP-galactose + Glucose-1-phosphate  (cytosol)
   Genes: hhw:NCTC503_02301

8. 4-epimerase, EC 5.1.3.2
   UDP-glucose <=> UDP-galactose  (cytosol)
   Genes: cct:CC1_00320

9. Melibiose Galactohydrolase, EC 3.2.1.22
   Melibiose + H2O <=> alpha-D-Galactose + ALPHA-D-GLUCOSE  (cytosol)
   Genes: scc:Spico_0769

10. R06070, EC 3.2.1.-, 3.2.1.22
   Melitose + H2O <=> Sucrose + alpha-D-Galactose  (cytosol)
   Genes: scc:Spico_0769

11. Sucrose Alpha-Glucohydrolase, EC 3.2.1.10, 3.2.1.20, 3.2.1.26
   H2O + Sucrose <=> D-Fructose + ALPHA-D-GLUCOSE  (cytosol)
   Genes: scc:Spico_0768

12. R03634, EC 3.2.1.22
   Stachyose + H2O <=> Melitose + alpha-D-Galactose  (cytosol)
   Genes: scc:Spico_0769

13. ATP:D-tagatose-6-phosphate 1-phosphotransferase, EC 2.7.1.11, 2.7.1.144, 2.7.1.56
   D-Tagatose 6-phosphate + ATP <=> D-Tagatose 1,6-biphosphate + ADP + H+  (cytosol)
   Genes: bhan:CGC63_04490 or apr:Apre_0676

14. CTP:D-Tagatose 6-phosphate 1-phosphotransferase, EC 2.7.1.11
   CTP + D-Tagatose 6-phosphate <=> H+ + CDP + D-Tagatose 1,6-biphosphate  (cytosol)
   Genes: apr:Apre_0676

15. ITP:D-Tagatose 6-phosphate 1-phosphotransferase, EC 2.7.1.11
   ITP + D-Tagatose 6-phosphate <=> H+ + IDP + D-Tagatose 1,6-biphosphate  (cytosol)
   Genes: apr:Apre_0676

16. UTP:D-Tagatose 6-phosphate 1-phosphotransferase, EC 2.7.1.11
   UTP + D-Tagatose 6-phosphate <=> UDP + H+ + D-Tagatose 1,6-biphosphate  (cytosol)
   Genes: apr:Apre_0676

Genes: scc:Spico_0769, cct:CC1_00320, hhw:NCTC503_02301, bag:Bcoa_0545, bhan:CGC63_04490, apr:Apre_0676, scc:Spico_0768